One subsystem of AGORA2 Acinetobacter haemolyticus NIPH 261, a genome-scale metabolic model of Acinetobacter haemolyticus NIPH 261, version 2.01: 5 reactions and 6 genes.

1. D-Fructose 1-Phosphate D-Glyceraldehyde-3-Phosphate-Lyase, EC 4.1.2.13
   D-Fructose 1-phosphate ⇌ Dihydroxyacetone phosphate + D-Glyceraldehyde  (cytosol)
   Genes: g.31235.CDS.1952

2. Fucokinase, EC 2.7.1.52
   ATP + L-fucose → ADP + L-Fucose 1-phosphate + H+  (cytosol)
   Genes: g.31235.CDS.1064

3. Phosphomannomutase, EC 5.4.2.8
   D-Mannose 1-phosphate ⇌ D-Mannose 6-phosphate  (cytosol)
   Genes: g.31235.CDS.2705 or g.31235.CDS.3356

4. Mannose-6-Phosphate Isomerase, EC 5.3.1.8
   D-Mannose 6-phosphate ⇌ D-Fructose 6-phosphate  (cytosol)
   Genes: g.31235.CDS.1833

5. xylose isomerase, EC 5.3.1.5
   D-glucose ⇌ D-Fructose  (cytosol)
   Genes: g.31235.CDS.3390

Subsystem: Fructose and mannose metabolism